EcanceriGB1 (maureencarey/paradigm): genome-scale metabolic model of an organism or community that the file does not name
File gf_EcanceriGB1.xml in the GitHub repository maureencarey/paradigm.

The model has 769 reactions, 789 metabolites and 117 genes. Metabolites by compartment: cytosol 642, extracellular space 131, periplasm 9, mitochondrion 2, chloroplast 2, compartment x 1, compartment f 1, extracellular 1.
The model file names no subsystems; reactions are grouped by the subsystem or pathway that their identifiers have in BiGG, VMH, KEGG or MetaCyc, so a group may be only a fragment of its pathway.

Subsystems (reactions, genes):
- Exchange and demand reactions: 130, 0
- Glycerolipid metabolism: 98, 4
- Transport: 97, 13
- Transport, extracellular: 48, 4
- Glycerophospholipid metabolism: 40, 6
- Nucleotide Salvage Pathway: 31, 12
- Reactions with no subsystem: 27, 12
- Cofactor and Prosthetic Group Biosynthesis: 26, 14
- tRNA charging: 20, 23
- Galactolipids metabolism: 18, 1
- Tyrosine, Tryptophan, and Phenylalanine Metabolism: 17, 0
- Cell Envelope Biosynthesis: 14, 5
- Pyrimidine metabolism: 14, 1
- Glycolysis / Gluconeogenesis: 10, 3
- Membrane Lipid Metabolism: 9, 0
- Fatty acid activation: 8, 1
- Transport, Inner Membrane: 8, 2
- Oxidative Phosphorylation: 6, 7
- Phospholipid Biosynthesis: 6, 6
- Alternate Carbon Metabolism: 6, 6
- Fatty acid biosynthesis: 6, 2
- Pentose phosphate pathway: 6, 1
- Cysteine Metabolism: 5, 5
- Methionine Metabolism: 5, 2
- Fatty Acid Metabolism: 5, 1
- Lipid & Cell Wall Metabolism: 4, 3
- Glycine and Serine Metabolism: 4, 1
- Glutathione metabolism: 3, 1
- Cholesterol metabolism: 3, 2
- Alanine and Aspartate Metabolism: 3, 1
- One carbon pool by folate: 3, 1
- Central Metabolism: 3, 1
- Folate biosynthesis: 3, 1
- Valine, leucine, and isoleucine metabolism: 3, 0
- Wood Ljungadhl Pathway: 3, 0
- Biomass and maintenance functions: 2, 3
- Folate Metabolism: 2, 2
- Glutamate metabolism: 2, 1
- ATP-driven transport: 2, 1
- Transport, chloroplast: 2, 2
- Lipids: 2, 2
- Purine and Pyrimidine Biosynthesis: 2, 4
- Nucleotides: 2, 2
- Membrane Metabolism: 2, 1
- Sterol Metabolism: 2, 1
- Fructose and mannose metabolism: 2, 1
- Nucleotide Metabolism: 2, 2
- Arginine and proline metabolism: 2, 1
- Anaplerotic Reactions: 2, 1
- Energy Metabolism: 2, 0
- Secondary transporters: 2, 0
- Sulfur metabolism: 2, 0
- Transport, Peroxisomal: 1, 1
- iron metabolism: 1, 1
- Glycerolipid Synthesis: 1, 1
- Nitrogen metabolism: 1, 1
- ROS Detoxification: 1, 1
- Cofactor and Prosthetic Group Metabolism: 1, 2
- Transport, Mitochondrial: 1, 1
- Transport, mitochondria: 1, 1
- Amino sugar and nucleotide sugar metabolism: 1, 1
- Phosphate and sulfur: 1, 1
- Methylglyoxal Metabolism: 1, 1
- Aminosugars metabolism: 1, 1
- Purine metabolism: 1, 1
- Polyprenyl Metabolism: 1, 1
- Quinone Biosynthesis: 1, 1
- Nitrite metabolism: 1, 1
- Starch and sucrose metabolism: 1, 1
- Fatty Acid Degradation: 1, 1
- Thiamin Biosynthesis: 1, 1
- Transport, flagella: 1, 1
- N-Glycan biosynthesis: 1, 1
- Alternate Carbon, Butanediol Metabolism: 1, 1
- Pyruvate metabolism;Glyoxylate metabolism: 1, 0
- Valine, leucine and isoleucine degradation: 1, 0
- Fatty acid synthesis: 1, 0
- ORN transport: 1, 0
- Amino acids and related molecules: 1, 0
- Channel-type facilitator: 1, 0
- Selenoamino acid metabolism: 1, 0
- Redox Metabolism: 1, 0
- Phosphoglycerolipid metabolism: 1, 0
- Intracellular demand: 1, 0
- Butanoate metabolism: 1, 0
- Citric Acid Cycle: 1, 0
- Photorespiration/Glyoxylate Degredation: 1, 0
- Mannan Metabolism: 1, 0
- Calvin cycle/Pentose phosphate pathway: 1, 0
- TCA cycle: 1, 0
- Histidine metabolism: 1, 0
- Vitamin B6 metabolism: 1, 0
- Inorganic Ion Transport and Metabolism: 1, 0
- Pyridoxine Metabolism: 1, 0
- Glyoxylate Metabolism: 1, 0

Biomass reaction generic_biomass: 0.1364 L-Alanine + 0.1349 L-Arginine + 0.6245 L-Asparagine + 0.2994 L-Aspartate + 60.01 ATP + 0.0674 L-Cysteine + 0.1353 L-Glutamine + 0.3505 L-Glutamate + 0.1827 Glycine + 0.1063 L-Histidine + 0.3566 L-Isoleucine + 0.3405 L-Leucine + 0.5124 L-Lysine + 0.1019 L-Methionine + 0.1823 L-Phenylalanine + 0.1085 L-Proline + 0.3055 L-Serine + 0.2045 L-Threonine + 0.02095 L-Tryptophan + 0.1379 L-Tyrosine + 0.203 L-Valine => 59.81 ADP + biomass + 59.81 H+ + 59.806 Phosphate

Biomass reaction protein aggregate reaction for biomass: 0.1364 L-Alanyl-tRNA(Ala) + 0.1349 L-Arginyl-tRNA(Arg) + 0.6245 L-Asparaginyl-tRNA(Asn) + 0.2994 L-Aspartyl-tRNA(Asp) + 0.0674 L-Cysteinyl-tRNA(Cys) + 0.1 N Formylmethionyl tRNA + 0.1353 L-Glutaminyl-tRNA(Gln) + 0.3505 L-Glutamyl-tRNA(Glu) + 0.1827 Glycyl-tRNA(Gly) + 0.1063 L-Histidyl-tRNA(His) + 0.3566 L-Isoleucyl-tRNA(Ile) + 0.3405 L-Leucyl-tRNA(Leu) + 0.5124 L-Lysine-tRNA (Lys) + 0.1019 L-Methionyl-tRNA (Met) + 0.1823 L-Phenylalanyl-tRNA(Phe) + 0.1085 L-Prolyl-tRNA(Pro) + 0.3055 L-Seryl-tRNA(Ser) + 0.2045 L-Threonyl-tRNA(Thr) + 0.02095 L-Tryptophanyl-tRNA(Trp) + 0.1379 L-Tyrosyl-tRNA(Tyr) + 0.203 L-Valyl-tRNA(Val) => protein